Inorganic Ion Transport and Metabolism in an organism or community that the file does not name
Subsystem of SRR9220014.asm1 (Gibbons-Lab/2021_microbiome_course_data), a genome-scale metabolic model of an organism or community that the file does not name. It holds 106 reactions and 119 genes.
The model file names no subsystems; reactions are grouped by the subsystem or pathway that their identifiers have in BiGG, VMH, KEGG or MetaCyc, so a group may be only a fragment of its pathway.

reaction | equation | compartment | EC | gene rule | PMID
Arsenate reductase | Arsenate + 2 Reduced glutathione + 2 H+ => Arsenite + Oxidized glutathione + H2O | cytosol | 1.20.4.1 | k141_1188_230 or (k141_123_37 and k141_270_26) | -
Calcium (Ca+2) transport out via proton antiport (periplasm) | Calcium [cytosol] + H+ [periplasm] => Calcium [periplasm] + H+ [cytosol] | several | - | k141_1574_54 | -
Calcium / sodium antiporter (1:1) | Calcium [cytosol] + Sodium [periplasm] <=> Calcium [periplasm] + Sodium [cytosol] | several | - | k141_1709_71 | -
Coprogen(Fe(III)) reductase | 2 Coprogen + Flavin adenine dinucleotide reduced => 2 Coprogen unloaded (no Fe(III)) + Flavin adenine dinucleotide oxidized + 2 Fe2+ + 2 H+ | cytosol | - | - | -
Coprogen unloaded secretion | Coprogen unloaded (no Fe(III)) [cytosol] + H+ [periplasm] => Coprogen unloaded (no Fe(III)) [periplasm] + H+ [cytosol] | several | - | - | -
Coprogen unloaded secretion (extracellular) | Coprogen unloaded (no Fe(III)) [periplasm] + H+ [periplasm] => Coprogen unloaded (no Fe(III)) [extracellular space] + H+ [cytosol] | several | - | - | -
Iron (Fe+2) transport out via proton antiport (periplasm) | Fe2+ [cytosol] + H+ [periplasm] => Fe2+ [periplasm] + H+ [cytosol] | several | - | k141_811_45 | -
Iron (II) transport via ABC system (periplasm) | ATP [cytosol] + Fe2+ [periplasm] + H2O [cytosol] => ADP [cytosol] + Fe2+ [cytosol] + H+ [cytosol] + Phosphate [cytosol] | several | - | k141_270_130 or (k141_1974_71 and k141_1974_72 and k141_1974_73 and k141_1974_74) | -
Ferroxidase | 4 Fe2+ + 4 H+ + O2 => 4 Iron (Fe3+) + 2 H2O | cytosol | 1.16.3.1 | k141_1407_2 | -
Iron (II) transport in via proton symport (periplasm) | Fe2+ [periplasm] + H+ [periplasm] => Fe2+ [cytosol] + H+ [cytosol] | several | - | k141_1188_127 | -
Iron (+2) transport in via permease (no H+) | Fe2+ [periplasm] => Fe2+ [cytosol] | several | - | k141_1971_433 | -
Ferroxidase | 4 Fe2+ + 4 H+ + O2 => 4 Iron (Fe3+) + 2 H2O | periplasm | 1.16.3.1 | k141_2073_45 or k141_2383_296 | -
Iron (III) transport via ABC system (periplasm to cytoplasm) | ATP [cytosol] + Iron (Fe3+) [periplasm] + H2O [cytosol] => ADP [cytosol] + Iron (Fe3+) [cytosol] + H+ [cytosol] + Phosphate [cytosol] | several | 3.6.3.30 | k141_629_214 or (k141_1188_147 and k141_2383_167) or (k141_1188_147 and k141_2383_244) or (k141_1974_23 and k141_629_214) | -
Cuprous Oxidase (Cu+1) | 4 Cu+ + 4 H+ + O2 => 4 Copper + 2 H2O | periplasm | 1.16.3 | k141_2383_296 | -
Copper transport in via permease (no H+) | Copper [periplasm] => Copper [cytosol] | several | - | k141_1971_433 | -
Copper (Cu+2) ABC transporter (periplasm) | ATP [cytosol] + Copper [cytosol] + H2O [cytosol] => ADP [cytosol] + Copper [periplasm] + H+ [cytosol] + Phosphate [cytosol] | several | 3.6.3.4 | k141_2357_12 or k141_270_67 | -
Cyanide sulfurtransferase (periplasmic) | Hydrogen cyanide + Thiosulfate => H+ + Sulfite + Thiocyanate | periplasm | 2.8.1.1 | k141_1574_150 or k141_629_213 | -
23dhbsz3  Fe III import | 2-3-dihydroxybenzoylserine trimer-Fe-III [extracellular space] + H+ [periplasm] => 2-3-dihydroxybenzoylserine trimer-Fe-III [periplasm] + H+ [cytosol] | several | - | (k141_1574_90 and k141_1622_95 and k141_1971_396 and k141_1971_397) or (k141_1574_90 and k141_1971_396 and k141_1971_397 and k141_827_148) | -
23dhbsz3 Fe III transport via ABC system periplasm | ATP [cytosol] + 2-3-dihydroxybenzoylserine trimer-Fe-III [periplasm] + H2O [cytosol] => ADP [cytosol] + 2-3-dihydroxybenzoylserine trimer-Fe-III [cytosol] + H+ [cytosol] + Phosphate [cytosol] | several | - | k141_827_139 and k141_827_141 and k141_827_142 and k141_827_143 | -
Fe(III)-(2,3-dihydroxybenzoylserine)3 reductase via NADPH | 2 2-3-dihydroxybenzoylserine trimer-Fe-III + Nicotinamide adenine dinucleotide phosphate - reduced => 2 2-3-dihydroxybenzoylserine trimer + 2 Fe2+ + 3 H+ + Nicotinamide adenine dinucleotide phosphate | cytosol | - | k141_1971_457 | -
23DHBS polymer hydrolase | 2-3-dihydroxybenzoylserine trimer + H2O => 2-3-dihydroxybenzoylserine dimer + 2,3-dihydroxybenzoylserine + H+ | cytosol | - | k141_827_147 | -
23DHBS polymer hydrolase | 2-3-dihydroxybenzoylserine dimer + H2O => 2 2,3-dihydroxybenzoylserine + H+ | cytosol | - | k141_827_147 | -
Fe3dhbzs3 Fe III reduction and offloading | Flavin adenine dinucleotide reduced + 2 2-3-dihydroxybenzoylserine trimer-Fe-III => 2 2-3-dihydroxybenzoylserine trimer + Flavin adenine dinucleotide oxidized + 2 Fe2+ + 4 H+ | cytosol | - | k141_827_147 | -
Fe3dhbzs3 Fe III reduction and offloading | 2 2-3-dihydroxybenzoylserine trimer-Fe-III + Reduced FMN => 2 2-3-dihydroxybenzoylserine trimer + 2 Fe2+ + FMN C17H19N4O9P + 4 H+ | cytosol | - | k141_827_147 | -
Fe3dhbzs3 Fe III reduction and offloading | 2 2-3-dihydroxybenzoylserine trimer-Fe-III + Reduced riboflavin => 2 2-3-dihydroxybenzoylserine trimer + 2 Fe2+ + 4 H+ + Riboflavin C17H20N4O6 | cytosol | - | k141_827_147 | -
FMNH2-dependent monooxygenase | Reduced FMN + Isethionic acid + O2 => FMN C17H19N4O9P + Glycolaldehyde + H2O + H+ + Sulfite | cytosol | 1.14.14.5 | k141_567_74 | -
FMNH2-dependent monooxygenase (methanesulfonate) | Reduced FMN + Methanesulfonate + O2 => Formaldehyde + FMN C17H19N4O9P + H2O + H+ + Sulfite | cytosol | 1.14.14.34, 1.14.14.5 | k141_567_74 | -
FMNH2-dependent monooxygenase (ethanesulfonate) | Ethanesulfonate + Reduced FMN + O2 => Acetaldehyde + FMN C17H19N4O9P + H2O + H+ + Sulfite | cytosol | - | k141_567_74 | -
FMNH2-dependent monooxygenase (butanesulfonate) | Butanesulfonate + Reduced FMN + O2 => Butanal + FMN C17H19N4O9P + H2O + H+ + Sulfite | cytosol | 1.14.14.5 | k141_567_74 | -
FMNH2-dependent monooxygenase (sulfoacetate) | Reduced FMN + O2 + Sulfoacetate => FMN C17H19N4O9P + Glyoxylate + H2O + H+ + Sulfite | cytosol | - | k141_567_74 | -
Ferric-dicitrate reductase via nadph | 2 Fe(III)dicitrate + Nicotinamide adenine dinucleotide phosphate - reduced => 4 Citrate + 2 Fe2+ + H+ + Nicotinamide adenine dinucleotide phosphate | cytosol | - | k141_1971_457 | -
Iron transport from ferric-dicitrate via ABC system (periplasm) | ATP [cytosol] + Fe(III)dicitrate [periplasm] + H2O [cytosol] => ADP [cytosol] + 2 Citrate [cytosol] + Iron (Fe3+) [cytosol] + H+ [cytosol] + Phosphate [cytosol] | several | - | k141_2383_324 or (k141_1574_30 and k141_1574_31 and k141_270_18) or (k141_2383_324 and k141_2383_325 and k141_2383_326) or (k141_1958_4 and k141_1958_5 and k141_1958_6 and k141_1958_7) | -
Ferric 2,3-dihydroxybenzoylserine transport via ABC system (periplasm) | ATP [cytosol] + Ferric 2,3-dihydroxybenzoylserine [periplasm] + H2O [cytosol] => ADP [cytosol] + Ferric 2,3-dihydroxybenzoylserine [cytosol] + H+ [cytosol] + Phosphate [cytosol] | several | - | k141_827_139 and k141_827_141 and k141_827_142 and k141_827_143 | -
Release of Fe(III) from ferric 2,3-dihydroxybenzoylserine | Ferric 2,3-dihydroxybenzoylserine => 2,3-dihydroxybenzoylserine + Iron (Fe3+) | cytosol | - | - | -
Ferric-dicitrate transport via ABC system (periplasm) | ATP [cytosol] + Fe(III)hydroxamate [periplasm] + H2O [cytosol] => ADP [cytosol] + Fe(III)hydroxamate [cytosol] + H+ [cytosol] + Phosphate [cytosol] | several | - | k141_2383_324 and k141_2383_325 and k141_2383_326 | -
Fe(III)hydroxamate reductase | Flavin adenine dinucleotide reduced + 2 Fe(III)hydroxamate => Flavin adenine dinucleotide oxidized + 2 Fe2+ + 2 Fe(III)hydoxamate, unloaded + 2 H+ | cytosol | - | - | -
Fe(III)hydroxamate unloaded secretion | Fe(III)hydoxamate, unloaded [cytosol] + H+ [periplasm] => Fe(III)hydoxamate, unloaded [periplasm] + H+ [cytosol] | several | - | - | -
Fe(III)hydroxamate unloaded secretion (extracellular) | Fe(III)hydoxamate, unloaded [periplasm] + H+ [periplasm] => Fe(III)hydoxamate, unloaded [extracellular space] + H+ [cytosol] | several | - | - | -
Fe-enterobactin transport via ABC system (periplasm) | ATP [cytosol] + Fe-enterobactin [periplasm] + H2O [cytosol] => ADP [cytosol] + Fe-enterobactin [cytosol] + H+ [cytosol] + Phosphate [cytosol] | several | 3.6.3.34 | k141_827_139 and k141_827_141 and k141_827_142 and k141_827_143 | -
Enterochelin Esterase (Fe containing) | Fe-enterobactin + 3 H2O => 3 2,3-dihydroxybenzoylserine + Iron (Fe3+) + 2 H+ | cytosol | - | k141_827_147 | -
Enterochelin Esterase (Fe containing) | Fe-enterobactin + H2O + H+ => 2-3-dihydroxybenzoylserine trimer-Fe-III | cytosol | - | k141_827_147 | -
Fe-enterobactin reduction (Fe(III)-unloading) | Flavin adenine dinucleotide reduced + 2 Fe-enterobactin => 2 Enterochelin + Flavin adenine dinucleotide oxidized + 2 Fe2+ + 2 H+ | cytosol | - | k141_827_147 | -
Enterochelin Esterase | Enterochelin + 3 H2O => 3 2,3-dihydroxybenzoylserine + 2 H+ | cytosol | 3.1.1 | k141_827_147 | -
Enterobactin hydrolase | Enterochelin + H2O => 2-3-dihydroxybenzoylserine trimer | cytosol | - | k141_827_147 | -
Fe-enterobactin reduction (Fe(III)-unloading) | 2 Fe-enterobactin + Reduced FMN => 2 Enterochelin + 2 Fe2+ + FMN C17H19N4O9P + 2 H+ | cytosol | - | k141_827_147 | -
Fe-enterobactin reduction (Fe(III)-unloading) | 2 Fe-enterobactin + Reduced riboflavin => 2 Enterochelin + 2 Fe2+ + 2 H+ + Riboflavin C17H20N4O6 | cytosol | - | k141_827_147 | -
Fe-enterobactin reduction via nadph | 2 Fe-enterobactin + Nicotinamide adenine dinucleotide phosphate - reduced => 2 Enterochelin + 2 Fe2+ + H+ + Nicotinamide adenine dinucleotide phosphate | cytosol | - | k141_1971_457 | -
Enterochelin transport (secretion periplasm) | Enterochelin [periplasm] + H+ [periplasm] => Enterochelin [extracellular space] + H+ [cytosol] | several | - | k141_1971_426 | -
Ferroxamine transport via ABC system (periplasm) | ATP [cytosol] + Generic ferrioxamine-Fe-III [periplasm] + H2O [cytosol] => ADP [cytosol] + Generic ferrioxamine-Fe-III [cytosol] + H+ [cytosol] + Phosphate [cytosol] | several | - | k141_2383_324 or (k141_1574_30 and k141_1574_31 and k141_270_18) or (k141_2383_324 and k141_2383_325 and k141_2383_326) | -
Ferroxamine reductase | Flavin adenine dinucleotide reduced + 2 Generic ferrioxamine-Fe-III => Flavin adenine dinucleotide oxidized + 2 Fe2+ + 2 Ferroxamine minus Fe(3) + 2 H+ | cytosol | - | k141_1756_7 or k141_2383_139 | -
Ferroxamine (minus Fe3) secretion (to periplasm) | Ferroxamine minus Fe(3) [cytosol] + H+ [periplasm] => Ferroxamine minus Fe(3) [periplasm] + H+ [cytosol] | several | - | - | -
Ferroxamine (minus Fe3) secretion (to extracellular) | Ferroxamine minus Fe(3) [periplasm] + H+ [periplasm] => Ferroxamine minus Fe(3) [extracellular space] + H+ [cytosol] | several | - | - | -
Ferroxamine reductase | 2 Generic ferrioxamine-Fe-III + Reduced FMN => 2 Fe2+ + 2 Ferroxamine minus Fe(3) + FMN C17H19N4O9P + 2 H+ | cytosol | - | k141_1756_7 or k141_2383_139 | -
Ferroxamine reductase | 2 Generic ferrioxamine-Fe-III + Reduced riboflavin => 2 Fe2+ + 2 Ferroxamine minus Fe(3) + 2 H+ + Riboflavin C17H20N4O6 | cytosol | - | k141_1756_7 or k141_2383_139 | -
Mercury (Hg+2) ABC transporter (periplasm) | ATP [cytosol] + H2O [cytosol] + Mercury charged 2 [cytosol] => ADP [cytosol] + H+ [cytosol] + Mercury charged 2 [periplasm] + Phosphate [cytosol] | several | - | k141_270_67 | -
Mercury (Hg+2) transport out via proton antiport (periplasm) | H+ [periplasm] + Mercury charged 2 [cytosol] => H+ [cytosol] + Mercury charged 2 [periplasm] | several | - | k141_811_45 | -
Magnesium (+2) transport in via diffusion | Magnesium [periplasm] => Magnesium [cytosol] | several | - | k141_1574_172 or k141_1756_33 | -
Magnesium (Mg+2) ABC transporter (ubtake, periplasm) | ATP [cytosol] + H2O [cytosol] + Magnesium [periplasm] => ADP [cytosol] + H+ [cytosol] + Magnesium [cytosol] + Phosphate [cytosol] | several | 3.6.3.2 | k141_2383_12 or k141_270_12 | -
Molybdate transport via ABC system (periplasm) | ATP [cytosol] + H2O [cytosol] + Molybdate [periplasm] => ADP [cytosol] + H+ [cytosol] + Molybdate [cytosol] + Phosphate [cytosol] | several | 3.6.3.29 | k141_705_16 or (k141_705_16 and k141_705_17) or (k141_1188_147 and k141_1188_148 and k141_1188_149) or (k141_705_15 and k141_705_16 and k141_705_17) or (k141_1188_147 and k141_1188_148 and k141_1188_149 and k141_1188_150) or (k141_1188_147 and k141_1188_148 and k141_1188_149 and k141_811_48) | -
Nitrious oxide transport (diffusion) | Nitrous oxide [periplasm] <=> Nitrous oxide [cytosol] | several | - | none (spontaneous) | -
Sodium proton antiporter (H:NA is 1.5) (periplasm) | 3 H+ [periplasm] + 2 Sodium [cytosol] => 3 H+ [cytosol] + 2 Sodium [periplasm] | several | - | k141_1574_15 | -
Sodium proton antiporter (H:NA is 2) (periplasm) | 2 H+ [periplasm] + Sodium [cytosol] => 2 H+ [cytosol] + Sodium [periplasm] | several | - | k141_2383_193 | -
Sodium transport out via proton antiport (cytoplasm to periplasm) | H+ [periplasm] + Sodium [cytosol] => H+ [cytosol] + Sodium [periplasm] | several | - | k141_1574_22 or k141_1574_54 or k141_2357_17 or k141_270_183 or k141_928_45 | -
Ammonia reversible transport (periplasm) | Ammonium [periplasm] <=> Ammonium [cytosol] | several | - | k141_2357_43 (can also be spontaneous) | -
NO transport (diffusion) | Nitric oxide [periplasm] <=> Nitric oxide [cytosol] | several | - | none (spontaneous) | -
O2 transport via diffusion (periplasm) | O2 [periplasm] <=> O2 [cytosol] | several | - | none (spontaneous) | -
Phosphate reversible transport via symport (periplasm) | H+ [periplasm] + Phosphate [periplasm] => H+ [cytosol] + Phosphate [cytosol] | several | - | k141_1971_380 or k141_270_39 | -
Phosphate export via facillated diffusion (periplasm) | Phosphate [cytosol] => Phosphate [periplasm] | several | - | k141_850_9 | -
Phosphate transport via ABC system (uptake, periplasm) | ATP [cytosol] + H2O [cytosol] + Phosphate [periplasm] => ADP [cytosol] + H+ [cytosol] + 2 Phosphate [cytosol] | several | 3.6.3.27 | (k141_2036_34 and k141_2036_35 and k141_2036_36) or (k141_2036_33 and k141_2036_34 and k141_2036_35 and k141_2036_36) | -
Salmochelin S4 Fe III transport via ABC system periplasm | ATP [cytosol] + H2O [cytosol] + Salmochelin-S4-Fe-III [periplasm] => ADP [cytosol] + H+ [cytosol] + Phosphate [cytosol] + Salmochelin-S4-Fe-III [cytosol] | several | - | k141_827_139 and k141_827_141 and k141_827_142 and k141_827_143 | -
Salmochelin S4 Fe III reduction Fe III unloading | Flavin adenine dinucleotide reduced + 2 Salmochelin-S4-Fe-III => Flavin adenine dinucleotide oxidized + 2 Fe2+ + 4 H+ + 2 Salmochelin-S4 | cytosol | - | - | -
Salmochelin S4 transport secretion periplasm | H+ [periplasm] + Salmochelin-S4 [periplasm] => H+ [cytosol] + Salmochelin-S4 [extracellular space] | several | - | - | -
Selenite transport via diffusion, cytosol | Selenite [extracellular space] <=> Selenite [cytosol] | several | - | - | -
Selenatenate transport via ABC system (periplasm) | ATP [cytosol] + H2O [cytosol] + Selenate [periplasm] => ADP [cytosol] + H+ [cytosol] + Phosphate [cytosol] + Selenate [cytosol] | several | - | (k141_1188_147 and k141_1188_149 and k141_811_48) or (k141_2357_126 and k141_2357_127 and k141_2357_128) or (k141_567_73 and k141_567_75 and k141_567_76) or (k141_1188_147 and k141_1188_148 and k141_1188_149 and k141_1188_150) or (k141_1188_147 and k141_1188_148 and k141_1188_149 and k141_811_48) | -
Selenate reductase | Menaquinol 8 + Selenate => H2O + Menaquinone 8 + Selenite | cytosol | - | k141_1971_240 or (k141_629_380 and k141_629_381) or (k141_629_380 and k141_629_381 and k141_629_382 and k141_629_383) | -
Selenate transport via proton symport (periplasm) | 2 H+ [periplasm] + Selenate [periplasm] => 2 H+ [cytosol] + Selenate [cytosol] | several | - | k141_1188_147 and k141_1188_148 and k141_1188_149 and k141_1188_150 | -
Selenite ABC transporter (periplasm) | ATP [cytosol] + H2O [cytosol] + Selenite [periplasm] => ADP [cytosol] + H+ [cytosol] + Phosphate [cytosol] + Selenite [cytosol] | several | - | (k141_1188_147 and k141_1188_148 and k141_1188_149 and k141_1188_150) or (k141_1188_147 and k141_1188_148 and k141_1188_149 and k141_811_48) | -
Selenite transport via proton symport (periplasm) | H+ [periplasm] + Selenite [periplasm] => H+ [cytosol] + Selenite [cytosol] | several | - | k141_1188_147 and k141_1188_148 and k141_1188_149 and k141_1188_150 | -
Sulfate transport in via proton symport (periplasm to cytoplasm) | H+ [periplasm] + Sulfate [periplasm] => H+ [cytosol] + Sulfate [cytosol] | several | - | k141_1188_139 or k141_1574_43 | -
Sulfate transport via ABC system (periplasm) | ATP [cytosol] + H2O [cytosol] + Sulfate [periplasm] => ADP [cytosol] + H+ [cytosol] + Phosphate [cytosol] + Sulfate [cytosol] | several | 3.6.3.25 | (k141_1188_147 and k141_1188_148 and k141_1188_149) or (k141_705_15 and k141_705_16 and k141_705_17) or (k141_1188_147 and k141_1188_148 and k141_1188_149 and k141_1188_150) or (k141_1188_147 and k141_1188_148 and k141_1188_149 and k141_811_48) | -
Thiosulfate transport via ABC system (periplasm) | ATP [cytosol] + H2O [cytosol] + Thiosulfate [periplasm] => ADP [cytosol] + H+ [cytosol] + Phosphate [cytosol] + Thiosulfate [cytosol] | several | 3.6.3.25 | (k141_1188_147 and k141_1188_148 and k141_1188_149) or (k141_1188_147 and k141_1188_148 and k141_1188_149 and k141_1188_150) or (k141_1188_147 and k141_1188_148 and k141_1188_149 and k141_811_48) | -
Cadmium (Cd+2) ABC transporter (periplasm) | ATP [cytosol] + Cadmium [cytosol] + H2O [cytosol] => ADP [cytosol] + Cadmium [periplasm] + H+ [cytosol] + Phosphate [cytosol] | several | 3.6.3.3, 3.6.3.46 | k141_270_67 | -
Cadmium (+2) transport in via permease (no H+) | Cadmium [periplasm] => Cadmium [cytosol] | several | - | k141_1971_433 | -
Cadmium (Cd+2) transport out via proton antiport (periplasm) | Cadmium [cytosol] + H+ [periplasm] => Cadmium [periplasm] + H+ [cytosol] | several | - | k141_705_4 or k141_811_45 | -
Chloride transport out via proton antiport (2:1) (periplasm) | 2 Chloride [cytosol] + H+ [periplasm] => 2 Chloride [periplasm] + H+ [cytosol] | several | - | k141_2383_328 or k141_629_378 | -
Chloride ion transport in via diffusion (periplasm) | Chloride [periplasm] => Chloride [cytosol] | several | - | k141_629_378 | -
Cobalt (Co+2) ABC transporter (periplasm) | ATP [cytosol] + Co2+ [cytosol] + H2O [cytosol] => ADP [cytosol] + Co2+ [periplasm] + H+ [cytosol] + Phosphate [cytosol] | several | - | k141_270_67 or (k141_1971_293 and k141_629_288) | -
Cobalt transport in via permease (no H+) | Co2+ [periplasm] => Co2+ [cytosol] | several | - | k141_1574_172 or k141_1756_33 or k141_1971_433 | -
Cobalt (Co+2) transport out via proton antiport (periplasm) | Co2+ [cytosol] + H+ [periplasm] => Co2+ [periplasm] + H+ [cytosol] | several | - | k141_705_4 or k141_811_45 | -
Cobalt II transport via ABC system periplasm I | ATP [cytosol] + Co2+ [periplasm] + H2O [cytosol] => ADP [cytosol] + Co2+ [cytosol] + H+ [cytosol] + Phosphate [cytosol] | several | - | k141_1622_51 or k141_1971_293 or (k141_1971_293 and k141_629_288) | -
Potassium ABC transporter (periplasm) | ATP [cytosol] + H2O [cytosol] + Potassium [periplasm] => ADP [cytosol] + H+ [cytosol] + Potassium [cytosol] + Phosphate [cytosol] | several | 3.6.3.10, 3.6.3.12 | (k141_827_48 and k141_827_49 and k141_827_50) or (k141_827_48 and k141_827_49 and k141_827_50 and k141_827_51) | -
Potassium transport out via proton antiport (periplasm) | H+ [periplasm] + Potassium [cytosol] => H+ [cytosol] + Potassium [periplasm] | several | - | k141_1188_27 or k141_1574_22 or k141_1574_54 or k141_2357_17 or k141_2383_224 or k141_270_183 or k141_928_45 | -
Potassium transport in via proton symport (periplasm) | H+ [periplasm] + Potassium [periplasm] => H+ [cytosol] + Potassium [cytosol] | several | - | k141_1574_88 or k141_2036_10 or k141_2073_11 or (k141_1574_133 and k141_2073_11) or (k141_1756_2 and k141_2073_11) or (k141_1574_133 and k141_1574_204 and k141_2073_11) or (k141_1574_133 and k141_1756_2 and k141_2073_11) | -
Manganese (Mn+2) transport out via proton antiport (periplasm) | H+ [periplasm] + Manganese [cytosol] => H+ [cytosol] + Manganese [periplasm] | several | - | k141_705_4 or k141_811_45 | -
Manganese transport in via permease (no H+) | Manganese [periplasm] => Manganese [cytosol] | several | - | k141_1971_433 | -
Manganese Mn2 transport via ABC system periplasm | ATP [cytosol] + H2O [cytosol] + Manganese [periplasm] => ADP [cytosol] + H+ [cytosol] + Manganese [cytosol] + Phosphate [cytosol] | several | 3.6.3.35 | k141_629_110 or (k141_1974_72 and k141_629_109) or (k141_1974_71 and k141_1974_72 and k141_1974_73) or (k141_1974_71 and k141_1974_72 and k141_1974_73 and k141_1974_74) | -
Nickle (Ni+2) ABC transporter (periplasm) | ATP [cytosol] + H2O [cytosol] + Nickel [cytosol] => ADP [cytosol] + H+ [cytosol] + Nickel [periplasm] + Phosphate [cytosol] | several | 3.6.3.24 | k141_270_55 or k141_270_56 or k141_270_67 | -
Nickel (+2) transport in via permease (no H+) | Nickel [periplasm] => Nickel [cytosol] | several | - | k141_1574_172 or k141_1756_33 | -
Nickle (Ni+2) transport out via proton antiport (periplasm) | H+ [periplasm] + Nickel [cytosol] => H+ [cytosol] + Nickel [periplasm] | several | - | k141_705_4 or k141_811_45 | -
Nickel transport via ABC system (uptake, periplasm) | ATP [cytosol] + H2O [cytosol] + Nickel [periplasm] => ADP [cytosol] + H+ [cytosol] + Nickel [cytosol] + Phosphate [cytosol] | several | 3.6.3.24 | k141_2209_1 or k141_2383_12 or k141_270_59 or (k141_1971_293 and k141_629_288) or (k141_270_55 and k141_270_56 and k141_270_57 and k141_270_58 and k141_270_59) | -
Nitrite transport in via proton symport, reversible (periplasm) | H+ [periplasm] + Nitrite [periplasm] => H+ [cytosol] + Nitrite [cytosol] | several | - | k141_1188_96 or k141_1574_62 or k141_270_166 or k141_98_28 | -
Nitrate transport in via nitrite antiport (periplasm) | Nitrite [cytosol] + Nitrate [periplasm] => Nitrite [periplasm] + Nitrate [cytosol] | several | - | k141_1574_62 or k141_98_28 | -
Zinc (Zn+2) ABC transporter, efflux (periplasm) | ATP [cytosol] + H2O [cytosol] + Zinc [cytosol] => ADP [cytosol] + H+ [cytosol] + Phosphate [cytosol] + Zinc [periplasm] | several | 3.6.3.5 | k141_270_67 | -
Zinc transport in via permease (no H+) | Zinc [periplasm] => Zinc [cytosol] | several | - | k141_1971_433 | -
Zinc (Zn+2) transport out via proton antiport (periplasm) | H+ [periplasm] + Zinc [cytosol] => H+ [cytosol] + Zinc [periplasm] | several | - | k141_705_4 or k141_811_45 | -
Zinc (Zn+2) transport via ABC system (periplasm) | ATP [cytosol] + H2O [cytosol] + Zinc [periplasm] => ADP [cytosol] + H+ [cytosol] + Phosphate [cytosol] + Zinc [cytosol] | several | 3.6.3.5 | k141_629_110 or (k141_1974_72 and k141_629_109) or (k141_629_109 and k141_629_111) or (k141_629_109 and k141_629_110 and k141_629_111) | -

Genes: k141_1188_230, k141_123_37, k141_270_26, k141_1574_54, k141_1709_71, k141_270_67, k141_705_4, k141_811_45, k141_1971_433, k141_2383_328, k141_629_378, k141_1971_293, k141_629_288, k141_1574_172, k141_1756_33, k141_2383_296, k141_2357_12, k141_1574_150, k141_629_213, k141_1622_51, k141_827_139, k141_827_141, k141_827_142, k141_827_143, k141_1574_90, k141_1622_95, k141_1971_396, k141_1971_397, k141_827_148, k141_827_147, k141_567_74, k141_270_130, k141_1974_71, k141_1974_72, k141_1974_73, k141_1974_74, k141_1188_127, k141_1971_457, k141_2383_324, k141_1574_30, k141_1574_31, k141_270_18, k141_2383_325, k141_2383_326, k141_1958_4, k141_1958_5, k141_1958_6, k141_1958_7, k141_629_214, k141_1188_147, k141_2383_167, k141_2383_244, k141_1974_23, k141_1971_426, k141_1756_7, k141_2383_139, k141_1407_2, k141_2073_45, k141_827_48, k141_827_49, k141_827_50, k141_827_51, k141_1574_88, k141_2036_10, k141_2073_11, k141_1574_133, k141_1756_2, k141_1574_204, k141_1188_27, k141_1574_22, k141_2357_17, k141_2383_224, k141_270_183, k141_928_45, k141_2383_12, k141_270_12, k141_629_110, k141_629_109, k141_705_16, k141_705_17, k141_1188_148, k141_1188_149, k141_705_15, k141_1188_150, k141_811_48, k141_1574_15, k141_2383_193, k141_2357_43, k141_270_55, k141_270_56, k141_2209_1, k141_270_59, k141_270_57, k141_270_58, k141_1188_96, k141_1574_62, k141_270_166, k141_98_28, k141_1971_380, k141_270_39, k141_850_9, k141_2036_34, k141_2036_35, k141_2036_36, k141_2036_33, k141_1971_240, k141_629_380, k141_629_381, k141_629_382, k141_629_383, k141_2357_126, k141_2357_127, k141_2357_128, k141_567_73, k141_567_75, k141_567_76, k141_1188_139, k141_1574_43, k141_629_111